One subsystem of iML1515_TFA (SchubertP/DeleteriousGenes), a genome-scale metabolic model of Escherichia coli str. K-12 substr. MG1655: 76 reactions and 27 genes.
The model file names no subsystems; reactions are grouped by the subsystem or pathway that their identifiers have in BiGG, VMH, KEGG or MetaCyc, so a group may be only a fragment of its pathway.

1. Coprogen transport via ton system (extracellular)
   Coprogen [extracellular space] + H+ [periplasm] → Coprogen [periplasm] + H+ [cytosol]
   Genes: fhuE [b1102] and tonB [b1252] and exbD [b3005] and exbB [b3006]
   MetaNetX MNXR96875

2. MaltoseMaltotriose transport via diffusion (extracellular to periplasm) irreversible
   Maltose [extracellular space] → Maltose [periplasm] + flux forward coupling for R_MALTtexi [cytosol]
   Genes: lamB [b4036]
   Rhea 33171, 33172; MetaNetX MNXR101364

3. Glucose transport via diffusion (extracellular to periplasm)
   D-Glucose [extracellular space] → D-Glucose [periplasm] + flux forward coupling for R_GLCtex_copy1 [cytosol]
   Genes: lamB [b4036]
   MetaNetX MNXR100188

4. Ferric-dicitrate transport via ton system (extracellular)
   Fe(III)dicitrate [extracellular space] + H+ [periplasm] → Fe(III)dicitrate [periplasm] + H+ [cytosol]
   Genes: tonB [b1252] and exbD [b3005] and exbB [b3006] and fecA [b4291]
   MetaNetX MNXR99509

5. Fe-enterobactin transport via ton system (extracellular)
   Fe-enterobactin [extracellular space] + H+ [periplasm] → Fe-enterobactin [periplasm] + H+ [cytosol]
   Genes: fepA [b0584] and tonB [b1252] and exbD [b3005] and exbB [b3006]
   MetaNetX MNXR99549

6. Maltotriose transport via diffusion (extracellular to periplasm) irreversible
   Maltotriose [extracellular space] → Maltotriose [periplasm] + flux forward coupling for R_MALTTRtexi [cytosol]
   Genes: lamB [b4036]
   MetaNetX MNXR101359

7. MaltotetraoseMaltotriose transport via diffusion (extracellular to periplasm) irreversible
   Maltotetraose [extracellular space] → Maltotetraose [periplasm] + flux forward coupling for R_MALTTTRtexi [cytosol]
   Genes: lamB [b4036]
   MetaNetX MNXR101361

8. MaltopentaoseMaltotriose transport via diffusion (extracellular to periplasm) irreversible
   Maltopentaose [extracellular space] → Maltopentaose [periplasm] + flux forward coupling for R_MALTPTtexi [cytosol]
   Genes: lamB [b4036]
   MetaNetX MNXR101356

9. Aerobactin secretion (to extracellular)
   Aerobactin minus Fe3 [periplasm] + H+ [periplasm] → Aerobactin minus Fe3 [extracellular space] + H+ [cytosol] + flux forward coupling for R_ARBTNtex [cytosol]
   MetaNetX MNXR95929

10. Protoheme transport irreversible out via diffusion (periplasm to extracellular)
   Protoheme [periplasm] → Protoheme [extracellular space]
   MetaNetX MNXR102625

11. Fatty acid (dodecanoate) transport via facilitated irreversible diffusion (extracellular to periplasm)
   Dodecanoate (n-C12:0) [extracellular space] → Dodecanoate (n-C12:0) [periplasm] + flux forward coupling for R_DDCAtexi [cytosol]
   Genes: fadL [b2344]
   MetaNetX MNXR97211

12. Tetradecanoate transport via facilitated irreversible diffusion (extracellular to periplasm)
   Tetradecanoate (n-C14:0) [extracellular space] → Tetradecanoate (n-C14:0) [periplasm] + flux forward coupling for R_TTDCAtexi [cytosol]
   Genes: fadL [b2344]
   MetaNetX MNXR99092

13. Hexadecanoate transport via facilitated irreversible diffusion (extracellular to periplasm)
   Hexadecanoate (n-C16:0) [extracellular space] → Hexadecanoate (n-C16:0) [periplasm] + flux forward coupling for R_HDCAtexi [cytosol]
   Genes: fadL [b2344]
   Rhea 45256, 45257; MetaNetX MNXR99101

14. Octadecanoate transport via facilitated irreversible diffusion (extracellular to periplasm)
   Octadecanoate (n-C18:0) [extracellular space] → Octadecanoate (n-C18:0) [periplasm] + flux forward coupling for R_OCDCAtexi [cytosol]
   Genes: fadL [b2344]
   Rhea 39807, 39808; MetaNetX MNXR99109

15. Octadecenoate (n-C18:1) transport via facilitated irreversible diffusion (extracellular to periplasm)
   Octadecenoate (n-C18:1) [extracellular space] → Octadecenoate (n-C18:1) [periplasm] + flux forward coupling for R_OCDCEAtexi [cytosol]
   Genes: fadL [b2344]
   Rhea 33655, 33656; MetaNetX MNXR99110

16. Ferrichrome transport via ton system (extracellular)
   Ferrichrome [extracellular space] + H+ [periplasm] → Ferrichrome [periplasm] + H+ [cytosol]
   Genes: tonB [b1252] and exbD [b3005] and exbB [b3006] and fhuA [b0150]
   MetaNetX MNXR99537

17. Aerobactin transport via ton system (extracellular)
   Aerobactin [extracellular space] + H+ [periplasm] → Aerobactin [periplasm] + H+ [cytosol]
   MetaNetX MNXR95930

18. Fe(III)hydroxamine transport via ton system (extracellular)
   Fe(III)hydroxamate [extracellular space] + H+ [periplasm] → Fe(III)hydroxamate [periplasm] + H+ [cytosol]
   Genes: tonB [b1252] and exbD [b3005] and exbB [b3006] and fhuA [b0150]
   MetaNetX MNXR99521

19. 1,4-alpha-D-glucan transport via diffusion (extracellular to periplasm) irreversible, EC 2.4.1.161
   1,4-alpha-D-glucan [extracellular space] → 1,4-alpha-D-glucan [periplasm]
   Genes: lamB [b4036]
   MetaNetX MNXR94694

20. Copper transport out via proton antiport
   Cu+ [cytosol] + H+ [extracellular space] → Cu+ [extracellular space] + H+ [cytosol]
   Genes: cusC [b0572] and cusB [b0574] and cusF [b0573] and cusA [b0575]
   MetaNetX MNXR96953

21. Tetradecenoate transport via facilitated irreversible diffusion (extracellular to periplasm)
   Tetradecenoate (n-C14:1) [extracellular space] → Tetradecenoate (n-C14:1) [periplasm] + flux forward coupling for R_TTDCEAtexi [cytosol]
   Genes: fadL [b2344]
   MetaNetX MNXR99096

22. Hexadecenoate transport via facilitated irreversible diffusion (extracellular to periplasm)
   Hexadecenoate (n-C16:1) [extracellular space] → Hexadecenoate (n-C16:1) [periplasm] + flux forward coupling for R_HDCEAtexi [cytosol]
   Genes: fadL [b2344]
   MetaNetX MNXR99102

23. Maltohexaose transport via diffusion (extracellular to periplasm) irreversible
   Maltohexaose [extracellular space] → Maltohexaose [periplasm] + flux forward coupling for R_MALTHXtexi [cytosol]
   Genes: lamB [b4036]
   MetaNetX MNXR101354

24. Ferric 2,3-dihydroxybenzoylserine transport via ton system (extracellular)
   Ferric 2,3-dihydroxybenzoylserine [extracellular space] + H+ [periplasm] → Ferric 2,3-dihydroxybenzoylserine [periplasm] + H+ [cytosol]
   Genes: (tonB [b1252] and exbD [b3005] and exbB [b3006] and fiu [b0805]) or (tonB [b1252] and exbD [b3005] and exbB [b3006] and cirA [b2155])
   MetaNetX MNXR99512

25. Ferroxamine transport via ton system (extracellular)
   Generic ferrioxamine-Fe-III [extracellular space] + H+ [periplasm] → Generic ferrioxamine-Fe-III [periplasm] + H+ [cytosol]
   Genes: fhuA [b0150] and tonB [b1252] and exbD [b3005] and exbB [b3006]
   MetaNetX MNXR143102

26. Myo-inositol phosphate transport via diffusion (extracellular to periplasm)
   Myo-Inositol hexakisphosphate [extracellular space] → Myo-Inositol hexakisphosphate [periplasm] + flux forward coupling for R_MINOHPtexi [cytosol]
   MetaNetX MNXR101585

27. Chloramphenicol transport via TolC system
   Chloramphenicol [periplasm] + H+ [periplasm] → Chloramphenicol [extracellular space] + H+ [cytosol]
   Genes: (acrA [b0463] and tolC [b3035] and acrD [b2470]) or (acrA [b0463] and tolC [b3035] and acrB [b0462])
   MetaNetX MNXR96809

28. Fusidic acid transport via TolC system
   Fusidic acid [periplasm] + H+ [periplasm] → Fusidic acid [extracellular space] + H+ [cytosol]
   Genes: (acrA [b0463] and tolC [b3035] and acrB [b0462]) or (acrA [b0463] and tolC [b3035] and acrD [b2470])
   MetaNetX MNXR99718

29. Minocycline transport via TolC system
   H+ [periplasm] + Minocycline [periplasm] → H+ [cytosol] + Minocycline [extracellular space] + flux forward coupling for R_MINCYCtpp [cytosol]
   Genes: (acrA [b0463] and tolC [b3035] and acrD [b2470]) or (acrA [b0463] and tolC [b3035] and acrB [b0462])
   MetaNetX MNXR101583

30. Doxorubicin transport via TolC system
   Doxorubicin [periplasm] + H+ [periplasm] → Doxorubicin [extracellular space] + H+ [cytosol] + flux forward coupling for R_DOXRBCNtpp [cytosol]
   Genes: (acrA [b0463] and tolC [b3035] and acrB [b0462]) or (acrA [b0463] and tolC [b3035] and acrD [b2470])
   MetaNetX MNXR97761

31. Tetracycline transport via TolC system
   H+ [periplasm] + Tetracycline [periplasm] → H+ [cytosol] + Tetracycline [extracellular space] + flux forward coupling for R_TTRCYCtpp [cytosol]
   Genes: (acrA [b0463] and tolC [b3035] and acrD [b2470]) or (acrA [b0463] and tolC [b3035] and acrB [b0462])
   MetaNetX MNXR104977

32. 2,3-dihydroxypropane 1-sulfonate transport via diffusion
   2,3-Dihydroxypropane-1-sulfonate [extracellular space] ⇌ 2,3-Dihydroxypropane-1-sulfonate [periplasm]
   Genes: ompL [b3875]

33. FAD transport, outer membrane
   Flavin adenine dinucleotide oxidized [periplasm] → Flavin adenine dinucleotide oxidized [extracellular space] + flux forward coupling for R_FADtex [cytosol]
   Genes: phoE [b0241] or ompC [b2215] or ompN [b1377] or ompF [b0929]

34. Sulphoquinovose transport via diffusion
   Sulphoquinovose [extracellular space] ⇌ Sulphoquinovose [periplasm]
   Genes: ompL [b3875]

35. Cob(1)alamin transport via ton system (extermal)
   Cob(I)alamin [extracellular space] + H+ [periplasm] → Cob(I)alamin [periplasm] + H+ [cytosol]
   Genes: tonB [b1252] and exbD [b3005] and exbB [b3006] and btuB [b3966]
   MetaNetX MNXR96472

36. Cobinamide transport via ton system (extermal)
   Cobinamide [extracellular space] + H+ [periplasm] → Cobinamide [periplasm] + H+ [cytosol]
   Genes: tonB [b1252] and exbD [b3005] and exbB [b3006] and btuB [b3966]
   MetaNetX MNXR96468

37. 1-O-methyl-Beta-D-glucuronate via diffusion (extracellular)
   1-O-methyl-Beta-D-glucuronate [extracellular space] ⇌ 1-O-methyl-Beta-D-glucuronate [periplasm]
   Genes: ompN [b1377] or phoE [b0241] or ompC [b2215] or ompF [b0929]

38. Cesium transport via diffusion
   Cesium ion [extracellular space] ⇌ Cesium ion [periplasm]
   Genes: ompF [b0929] or ompC [b2215] or phoE [b0241] or ompN [b1377]

39. Adenosylcobalimin transport via ton system (extermal)
   Adenosylcobalamin [extracellular space] + H+ [periplasm] → Adenosylcobalamin [periplasm] + H+ [cytosol]
   Genes: tonB [b1252] and exbD [b3005] and exbB [b3006] and btuB [b3966]
   MetaNetX MNXR95472

40. Methylphosphonic acid transport via diffusion (extracellular to periplasm)
   Methylphosphonic acid [extracellular space] ⇌ Methylphosphonic acid [periplasm]
   Genes: ompF [b0929] or phoE [b0241] or ompC [b2215] or ompN [b1377]

41. P-aminobenzoyl glutamate transport via diffusion (extracellular to periplasm)
   4-aminobenzoyl-glutamate [extracellular space] ⇌ 4-aminobenzoyl-glutamate [periplasm]
   Genes: phoE [b0241] or ompN [b1377] or ompC [b2215] or ompF [b0929]

42. FAD transport, outer membrane (rev)
   Flavin adenine dinucleotide oxidized [extracellular space] → Flavin adenine dinucleotide oxidized [periplasm] + flux reverse coupling for R_FADtex [cytosol]
   Genes: phoE [b0241] or ompC [b2215] or ompN [b1377] or ompF [b0929]

43. Guanine transport via diffusion (extracellular to periplasm)
   Guanine [extracellular space] → Guanine [periplasm] + flux forward coupling for R_GUAtex [cytosol]
   Genes: tsx [b0411]
   MetaNetX MNXR100465

44. Guanine transport via diffusion (extracellular to periplasm) (rev)
   Guanine [periplasm] → Guanine [extracellular space] + flux reverse coupling for R_GUAtex [cytosol]
   Genes: tsx [b0411]
   MetaNetX MNXR100465

45. Inosine transport via diffusion (extracellular to periplasm)
   Inosine [extracellular space] → Inosine [periplasm] + flux forward coupling for R_INStex [cytosol]
   Genes: tsx [b0411]
   MetaNetX MNXR100849

46. Inosine transport via diffusion (extracellular to periplasm) (rev)
   Inosine [periplasm] → Inosine [extracellular space] + flux reverse coupling for R_INStex [cytosol]
   Genes: tsx [b0411]
   MetaNetX MNXR100849

47. Deoxyuridine transport via diffusion (extracellular to periplasm)
   Deoxyuridine [extracellular space] → Deoxyuridine [periplasm] + flux forward coupling for R_DURItex [cytosol]
   Genes: tsx [b0411]
   MetaNetX MNXR97819

48. Deoxyuridine transport via diffusion (extracellular to periplasm) (rev)
   Deoxyuridine [periplasm] → Deoxyuridine [extracellular space] + flux reverse coupling for R_DURItex [cytosol]
   Genes: tsx [b0411]
   MetaNetX MNXR97819

49. Uridine transport via diffusion (extracellular to periplasm)
   Uridine [extracellular space] → Uridine [periplasm] + flux forward coupling for R_URItex [cytosol]
   Genes: tsx [b0411]
   MetaNetX MNXR105165

50. Uridine transport via diffusion (extracellular to periplasm) (rev)
   Uridine [periplasm] → Uridine [extracellular space] + flux reverse coupling for R_URItex [cytosol]
   Genes: tsx [b0411]
   MetaNetX MNXR105165

51. Adenosine transport via diffusion (extracellular to periplasm)
   Adenosine [extracellular space] → Adenosine [periplasm] + flux forward coupling for R_ADNtex [cytosol]
   Genes: tsx [b0411]
   MetaNetX MNXR95460

52. Adenosine transport via diffusion (extracellular to periplasm) (rev)
   Adenosine [periplasm] → Adenosine [extracellular space] + flux reverse coupling for R_ADNtex [cytosol]
   Genes: tsx [b0411]
   MetaNetX MNXR95460

53. Deoxyadenosine transport via diffusion (extracellular to periplasm)
   Deoxyadenosine [extracellular space] → Deoxyadenosine [periplasm] + flux forward coupling for R_DADNtex [cytosol]
   Genes: tsx [b0411]
   MetaNetX MNXR97081

54. Deoxyadenosine transport via diffusion (extracellular to periplasm) (rev)
   Deoxyadenosine [periplasm] → Deoxyadenosine [extracellular space] + flux reverse coupling for R_DADNtex [cytosol]
   Genes: tsx [b0411]
   MetaNetX MNXR97081

55. Deoxycytidine transport via diffusion (extracellular to periplasm)
   Deoxycytidine [extracellular space] → Deoxycytidine [periplasm] + flux forward coupling for R_DCYTtex [cytosol]
   Genes: tsx [b0411]
   MetaNetX MNXR97208

56. Deoxycytidine transport via diffusion (extracellular to periplasm) (rev)
   Deoxycytidine [periplasm] → Deoxycytidine [extracellular space] + flux reverse coupling for R_DCYTtex [cytosol]
   Genes: tsx [b0411]
   MetaNetX MNXR97208

57. N-acetylneuraminate transport via diffusion (extracellular to periplasm)
   N-Acetylneuraminate [extracellular space] → N-Acetylneuraminate [periplasm] + flux forward coupling for R_ACNAMtex [cytosol]
   Genes: nanC [b4311] or ompF [b0929] or ompC [b2215]
   Rhea 28991, 28992; MetaNetX MNXR95292

58. N-acetylneuraminate transport via diffusion (extracellular to periplasm) (rev)
   N-Acetylneuraminate [periplasm] → N-Acetylneuraminate [extracellular space] + flux reverse coupling for R_ACNAMtex [cytosol]
   Genes: nanC [b4311] or ompF [b0929] or ompC [b2215]
   Rhea 28991, 28992; MetaNetX MNXR95292

59. Rifampin transport via diffusion (extracellular to periplasm)
   Rifampin [extracellular space] → Rifampin [periplasm] + flux forward coupling for R_RFAMPtex [cytosol]
   Genes: none (spontaneous)
   Rhea 35231, 35232; MetaNetX MNXR104014

60. Rifampin transport via TolC system
   H+ [periplasm] + Rifampin [periplasm] → H+ [cytosol] + Rifampin [extracellular space] + flux forward coupling for R_RFAMPtpp [cytosol]
   Genes: (acrA [b0463] and tolC [b3035] and acrB [b0462]) or (acrA [b0463] and tolC [b3035] and acrD [b2470])
   MetaNetX MNXR104015

61. Rifampin transport via diffusion (extracellular to periplasm) (rev)
   Rifampin [periplasm] → Rifampin [extracellular space] + flux reverse coupling for R_RFAMPtex [cytosol]
   Genes: none (spontaneous)
   Rhea 35231, 35232; MetaNetX MNXR104014

62. Novobiocin transport via TolC system
   H+ [periplasm] + Novobiocin [periplasm] → H+ [cytosol] + Novobiocin [extracellular space] + flux forward coupling for R_NOVBCNtpp [cytosol]
   Genes: (acrA [b0463] and tolC [b3035] and acrD [b2470]) or (acrA [b0463] and tolC [b3035] and acrB [b0462])
   MetaNetX MNXR102009

63. Novobiocin transport via diffusion (extracellular to periplasm)
   Novobiocin [extracellular space] → Novobiocin [periplasm] + flux forward coupling for R_NOVBCNtex [cytosol]
   Genes: none (spontaneous)
   Rhea 35175, 35176; MetaNetX MNXR102008

64. Novobiocin transport via diffusion (extracellular to periplasm) (rev)
   Novobiocin [periplasm] → Novobiocin [extracellular space] + flux reverse coupling for R_NOVBCNtex [cytosol]
   Genes: none (spontaneous)
   Rhea 35175, 35176; MetaNetX MNXR102008

65. Methane Transport(extracellular via diffusion)
   Methane [extracellular space] → Methane [periplasm] + flux forward coupling for R_CH4tex [cytosol]

66. Methane Transport(extracellular via diffusion) (rev)
   Methane [periplasm] → Methane [extracellular space] + flux reverse coupling for R_CH4tex [cytosol]

67. FMN transport, outer membrane
   FMN [periplasm] → FMN [extracellular space] + flux forward coupling for R_FMNtex [cytosol]
   Genes: ompF [b0929] or phoE [b0241] or ompC [b2215] or ompN [b1377]

68. FMN transport, outer membrane (rev)
   FMN [extracellular space] → FMN [periplasm] + flux reverse coupling for R_FMNtex [cytosol]
   Genes: ompF [b0929] or phoE [b0241] or ompC [b2215] or ompN [b1377]

69. Cellobiose transport transport via diffusion extracellular to periplasm
   Cellobiose [extracellular space] → Cellobiose [periplasm] + flux forward coupling for R_CLBtex [cytosol]
   Genes: phoE [b0241] or ompN [b1377] or ompF [b0929] or ompC [b2215]
   MetaNetX MNXR96760

70. Cellobiose transport transport via diffusion extracellular to periplasm  (rev)
   Cellobiose [periplasm] → Cellobiose [extracellular space] + flux reverse coupling for R_CLBtex [cytosol]
   Genes: phoE [b0241] or ompN [b1377] or ompF [b0929] or ompC [b2215]
   MetaNetX MNXR96760

71. 2-Deoxy-D-glucose transport via diffusion (extracellular)
   2 Deoxy D glucose [extracellular space] → 2 Deoxy D glucose [periplasm] + flux forward coupling for R_2DGLCtex [cytosol]
   Genes: ompN [b1377] or phoE [b0241] or ompC [b2215] or ompF [b0929]

72. 2-Deoxy-D-glucose transport via diffusion (extracellular) (rev)
   2 Deoxy D glucose [periplasm] → 2 Deoxy D glucose [extracellular space] + flux reverse coupling for R_2DGLCtex [cytosol]
   Genes: ompN [b1377] or phoE [b0241] or ompC [b2215] or ompF [b0929]

73. Ai2 transport, outer membrane
   (2R,4S)-2-methyl-2,3,3,4-tetrahydroxytetrahydrofuran [extracellular space] → (2R,4S)-2-methyl-2,3,3,4-tetrahydroxytetrahydrofuran [periplasm] + flux forward coupling for R_AI2tex [cytosol]
   Genes: ompC [b2215] or ompF [b0929] or phoE [b0241] or ompN [b1377]

74. Ai2 transport, outer membrane (rev)
   (2R,4S)-2-methyl-2,3,3,4-tetrahydroxytetrahydrofuran [periplasm] → (2R,4S)-2-methyl-2,3,3,4-tetrahydroxytetrahydrofuran [extracellular space] + flux reverse coupling for R_AI2tex [cytosol]
   Genes: ompC [b2215] or ompF [b0929] or phoE [b0241] or ompN [b1377]

75. P-hydroxybenzoate transport via diffusion (extracellular to periplasm)
   4-Hydroxybenzoate [extracellular space] → 4-Hydroxybenzoate [periplasm] + flux forward coupling for R_4HBZtex [cytosol]
   Genes: ompC [b2215] or phoE [b0241] or ompN [b1377] or ompF [b0929]

76. P-hydroxybenzoate transport via diffusion (extracellular to periplasm) (rev)
   4-Hydroxybenzoate [periplasm] → 4-Hydroxybenzoate [extracellular space] + flux reverse coupling for R_4HBZtex [cytosol]
   Genes: ompC [b2215] or phoE [b0241] or ompN [b1377] or ompF [b0929]

Subsystem: Transport, Outer Membrane